Vitamin B6 metabolism in Yarrowia lipolytica CLIB122
Subsystem of blankName (SysBioChalmers/Yarrowia_Multifactor), a genome-scale metabolic model of Yarrowia lipolytica CLIB122. It holds 7 reactions and 3 genes.

reaction | equation | compartment | EC | gene rule | PMID
2029: pyridoxine kinase | ATP + pyridoxine + 0.0771562 prot_Q6CHH8 -> H+_p+1 + ADP + pyridoxine 5'-phosphate | cytoplasm | - | YALI0A08668g | -
955: pyridoxine 5'-phosphate oxidase | oxygen + pyridoxine 5'-phosphate + 7.2622 prot_Q6C946 -> hydrogen peroxide + pyridoxal 5'-phosphate | cytoplasm | - | YALI0D14322g | -
955_REV: pyridoxine 5'-phosphate oxidase (reversible) | hydrogen peroxide + pyridoxal 5'-phosphate + 0.230278 prot_Q6C946 -> oxygen + pyridoxine 5'-phosphate | cytoplasm | - | YALI0D14322g | -
69: 4-hydroxy-L-threonine synthase | 4-(phosphonooxy)-L-threonine + H2O + 20.9355 prot_Q6C0N3 -> 4-hydroxy-L-threonine + phosphate | cytoplasm | - | YALI0F23221g | -
954: pyridoxamine 5'-phosphate oxidase | oxygen + H2O + pyridoxamine 5'-phosphate + 52.6258 prot_Q6C946 -> hydrogen peroxide + ammonium + pyridoxal 5'-phosphate | cytoplasm | - | YALI0D14322g | -
956: pyridoxine oxidase | oxygen + pyridoxine + 0.960631 prot_Q6C946 -> hydrogen peroxide + pyridoxal | cytoplasm | - | YALI0D14322g | -
953: pyridoxal oxidase | 0.5 oxygen + 2 H2O + ammonium + pyridoxal + 0.30879 prot_Q6C946 -> 2 hydrogen peroxide + pyridoxamine | cytoplasm | - | YALI0D14322g | -